A KEGG organism pathway
Organism: Oceanimonas sp. AH20CE76 (Prokaryotes > Bacteria > other Gammaproteobacteria > Oceanimonas)
Projected from a reference pathway through KEGG orthologs, so not all of it need apply to this organism.
Only part of this genome's gene assignments is listed here.

## Genes
* sodB (N2M06_07035): superoxide dismutase, Fe-Mn family [K04564; EC 1.15.1.1]

This pathway is Peroxisome - Oceanimonas sp. AH20CE76.
KEGG pathway ocj04146
Class: Cellular Processes > Transport and catabolism
